AGORA2 Comamonas testosteroni S44: Drug metabolism
Organism: Comamonas testosteroni S44
4 reactions and 1 gene.

- 4 H+ [cytosol] + 0.5 O2 [cytosol] + Ubiquinol-8 [cytosol] => H2O [cytosol] + 4 H+ [periplasm] + Ubiquinone-8 [cytosol]. Cytochrome Cbb3 oxidase (Ubiquinol), periplasmatic, no gene assigned.
- 5-Fluorocytosine + H2O + H+ => 5-Fluorouracil + Ammonium in the cytosol. Cytosine Deaminase (5-Fluorocytosine), encoded by 563045.3.4413.peg.
- ATP [cytosol] + H2O [cytosol] + potassium [periplasm] => ADP [cytosol] + H+ [periplasm] + potassium [cytosol] + phosphate [cytosol]. H+/K+ Gastric/Non-Gastric P-ATPase And ABC ATPase, periplasmatic (EC 3.6.3.10, 3.6.3.12), no gene assigned.
- 2 H+ [periplasm] + NADH [cytosol] + NADP+ [cytosol] => 2 H+ [cytosol] + NAD+ [cytosol] + NADPH [cytosol]. NAD(P) transhydrogenase, periplasmatic (EC 1.6.1.1), no gene assigned.